One subsystem of SRR9222439.asm1 (Gibbons-Lab/2021_microbiome_course_data), a genome-scale metabolic model of an organism or community that the file does not name: 3 reactions and 2 genes.
The model file names no subsystems; reactions are grouped by the subsystem or pathway that their identifiers have in BiGG, VMH, KEGG or MetaCyc, so a group may be only a fragment of its pathway.

reaction | equation | compartment | EC | gene rule | PMID
Acetyl-CoA synthase (propionate) | ATP + CoA + Propionate (n-C3:0) -> AMP + Propanoyl-CoA + Diphosphate | cytosol | 6.2.1.17 | - | -
Propionyl-CoA carboxylase | ATP + Bicarbonate + Propanoyl-CoA -> ADP + H+ + (S)-Methylmalonyl-CoA + Phosphate | cytosol | 6.4.1.3 | k141_11_1 or (k141_11_1 and k141_38_2) | -
(S)-Methylmalonate semialdehyde:NAD+ oxidoreductase (CoA-propanoylating) | CoA + (S)-Methylmalonate semialdehyde + NAD+ -> CO2 + NADH + Propanoyl-CoA | cytosol | 1.2.1.27 | - | -

Subsystem: Propanoate metabolism